A KEGG organism pathway
Organism: Streptomyces galilaeus (Prokaryotes > Bacteria > Actinomycetota > Streptomyces) (part 3 of 3)
Derived from the reference map by orthology, which does not show that the pathway is active here.

[Further reactions]
  Links Triacylglycerol and 1,2-Diacyl-sn-glycerol. Triacylglycerol + H2O <=> 1,2-Diacyl-sn-glycerol + Fatty acid (R02250, EC 3.1.1.3). Catalysed by triacylglycerol lipase: CP966_04600.
  CDP-diacylglycerol <=> Phosphatidylserine. CDP-diacylglycerol + L-Serine <=> CMP + Phosphatidylserine (R01800, EC 2.7.8.8). Catalysed by CDP-diacylglycerol---serine O-phosphatidyltransferase: pssA (CP966_29685).
  Phosphatidylserine <=> Phosphatidylethanolamine. Phosphatidylserine <=> Phosphatidylethanolamine + CO2 (R02055, EC 4.1.1.65). Catalysed by phosphatidylserine decarboxylase: CP966_29690.
  Phosphatidate <=> CDP-diacylglycerol. CTP + Phosphatidate <=> Diphosphate + CDP-diacylglycerol (R01799, EC 2.7.7.41). Catalysed by phosphatidate cytidylyltransferase: CP966_26225, CP966_34995.
  Phosphatidate <=> 1-Acyl-sn-glycerol 3-phosphate. Phosphatidate + CoA <=> 1-Acyl-sn-glycerol 3-phosphate + Acyl-CoA (R02241, EC 2.3.1.51). Catalysed by 1-acyl-sn-glycerol-3-phosphate acyltransferase: CP966_04490, CP966_06225, CP966_07375, CP966_09460.
  Phosphatidylcholine <=> 1,2-Diacyl-sn-glycerol. Phosphatidylcholine + H2O <=> 1,2-Diacyl-sn-glycerol + Choline phosphate (R01312, EC 3.1.4.3). Catalysed by phospholipase C: CP966_30705.
  Links Triacylglycerol and 1,2-Diacyl-sn-glycerol. Triacylglycerol + CoA <=> 1,2-Diacyl-sn-glycerol + Acyl-CoA (R02251, EC 2.3.1.20). Catalysed by wax synthase / diacylglycerol O-acyltransferase: CP966_00560, CP966_31885.
  Phosphatidylethanolamine <=> 1,2-Diacyl-sn-glycerol. Phosphatidylethanolamine + H2O <=> 1,2-Diacyl-sn-glycerol + Ethanolamine phosphate (R02052, EC 3.1.4.3). Catalysed by phospholipase C: CP966_30705.
  ADP <=> ATP. ATP + NDP <=> ADP + Nucleoside triphosphate (R00331, EC 2.7.4.6). Catalysed by nucleoside-diphosphate kinase: CP966_12115.
  L-Ornithine <=> L-Glutamate 5-semialdehyde. L-Ornithine + 2-Oxoglutarate <=> L-Glutamate 5-semialdehyde + L-Glutamate (R00667, EC 2.6.1.13). Catalysed by ornithine--oxo-acid transaminase: rocD (CP966_04475), CP966_31150.
  L-Glutamate 5-semialdehyde <=> L-Glutamyl 5-phosphate. L-Glutamate 5-semialdehyde + Orthophosphate + NADP+ <=> L-Glutamyl 5-phosphate + NADPH + H+ (R03313, EC 1.2.1.41). Catalysed by glutamate-5-semialdehyde dehydrogenase: CP966_11940.
  N-Acetyl-L-glutamate 5-semialdehyde <=> N-Acetyl-L-glutamate 5-phosphate. N-Acetyl-L-glutamate 5-semialdehyde + Orthophosphate + NADP+ <=> N-Acetyl-L-glutamate 5-phosphate + NADPH + H+ (R03443, EC 1.2.1.38). Catalysed by N-acetyl-gamma-glutamyl-phosphate reductase: CP966_06300.
  N-Methylputrescine <=> 1-Methylpyrrolinium. N-Methylputrescine + Oxygen + H+ <=> 1-Methylpyrrolinium + Hydrogen peroxide + Ammonia (R04027, EC 1.4.3.21). Catalysed by primary-amine oxidase: CP966_28495.
  S-Adenosylmethioninamine + Putrescine <=> Spermidine. S-Adenosylmethioninamine + Putrescine <=> 5'-Methylthioadenosine + Spermidine (R01920, EC 2.5.1.16). Catalysed by spermidine synthase: CP966_04315, CP966_19570.
  sn-Glycerol 3-phosphate <=> Glycerone phosphate. sn-Glycerol 3-phosphate + NAD+ <=> Glycerone phosphate + NADH + H+ (R00842, EC 1.1.1.94). Catalysed by glycerol-3-phosphate dehydrogenase (NAD(P)+): CP966_25940.
  sn-Glycerol 3-phosphate <=> Glycerone phosphate. sn-Glycerol 3-phosphate + NADP+ <=> Glycerone phosphate + NADPH + H+ (R00844, EC 1.1.1.94). Catalysed by glycerol-3-phosphate dehydrogenase (NAD(P)+): CP966_25940.
  sn-Glycerol 3-phosphate <=> Glycerone phosphate. sn-Glycerol 3-phosphate + FAD <=> Glycerone phosphate + FADH2 (R00848, EC 1.1.5.3). Catalysed by glycerol-3-phosphate dehydrogenase: CP966_06760, CP966_22250, CP966_31625, CP966_34855.
  D-Ribulose 5-phosphate <=> D-Xylulose 5-phosphate (R01529, EC 5.1.3.1). Catalysed by ribulose-phosphate 3-epimerase: rpe (CP966_05690).
  2-Polyprenyl-6-methoxy-1,4-benzoquinone <=> 2-Polyprenyl-3-methyl-6-methoxy-1,4-benzoquinone. 2-Polyprenyl-6-methoxy-1,4-benzoquinone + S-Adenosyl-L-methionine <=> 2-Polyprenyl-3-methyl-6-methoxy-1,4-benzoquinone + S-Adenosyl-L-homocysteine (R08774). Catalysed by demethylmenaquinone methyltransferase / 2-methoxy-6-polyprenyl-1,4-benzoquinol methylase: CP966_21295.
  D-Fructose 6-phosphate <=> D-Fructose 1,6-bisphosphate. ATP + D-Fructose 6-phosphate <=> ADP + D-Fructose 1,6-bisphosphate (R00756, EC 2.7.1.11). Catalysed by ATP-dependent phosphofructokinase / diphosphate-dependent phosphofructokinase: CP966_04430, CP966_09445, CP966_25180.
  D-Fructose 1,6-bisphosphate <=> Glycerone phosphate + D-Glyceraldehyde 3-phosphate (R01068, EC 4.1.2.13). Catalysed by fructose-bisphosphate aldolase, class II: CP966_03120, CP966_19590.
  D-Glyceraldehyde 3-phosphate <=> Glycerone phosphate (R01015, EC 5.3.1.1). Catalysed by triosephosphate isomerase (TIM): CP966_08425.
  D-Glyceraldehyde 3-phosphate <=> 3-Phospho-D-glyceroyl phosphate. D-Glyceraldehyde 3-phosphate + Orthophosphate + NAD+ <=> 3-Phospho-D-glyceroyl phosphate + NADH + H+ (R01061, EC 1.2.1.12). Catalysed by glyceraldehyde 3-phosphate dehydrogenase (phosphorylating): CP966_02095, gap (CP966_08435), gap (CP966_34685).
  D-Glyceraldehyde 3-phosphate + D-Fructose 6-phosphate <=> D-Erythrose 4-phosphate + D-Xylulose 5-phosphate. D-Fructose 6-phosphate + D-Glyceraldehyde 3-phosphate <=> D-Erythrose 4-phosphate + D-Xylulose 5-phosphate (R01067, EC 2.2.1.1). Catalysed by transketolase: CP966_08340, CP966_29835, CP966_30530.
  D-Glyceraldehyde 3-phosphate + Sedoheptulose 7-phosphate <=> D-Xylulose 5-phosphate + D-Ribose 5-phosphate. Sedoheptulose 7-phosphate + D-Glyceraldehyde 3-phosphate <=> D-Ribose 5-phosphate + D-Xylulose 5-phosphate (R01641, EC 2.2.1.1). Catalysed by transketolase: CP966_08340, CP966_29835, CP966_30530.
  D-Ribose 5-phosphate <=> 5-Phospho-alpha-D-ribose 1-diphosphate. ATP + D-Ribose 5-phosphate <=> AMP + 5-Phospho-alpha-D-ribose 1-diphosphate (R01049, EC 2.7.6.1). Catalysed by ribose-phosphate pyrophosphokinase: CP966_14935, CP966_32605.
  D-Ribose 5-phosphate <=> D-Ribulose 5-phosphate (R01056, EC 5.3.1.6). Catalysed by ribose 5-phosphate isomerase B: CP966_01460, CP966_12300.
  D-Glyceraldehyde 3-phosphate + Sedoheptulose 7-phosphate <=> D-Erythrose 4-phosphate + D-Fructose 6-phosphate. Sedoheptulose 7-phosphate + D-Glyceraldehyde 3-phosphate <=> D-Erythrose 4-phosphate + D-Fructose 6-phosphate (R08575, EC 2.2.1.2). Catalysed by transaldolase: tal (CP966_08345).
  D-Fructose 6-phosphate <=> D-Fructose 1,6-bisphosphate. D-Fructose 1,6-bisphosphate + H2O <=> D-Fructose 6-phosphate + Orthophosphate (R00762, EC 3.1.3.11). Catalysed by fructose-1,6-bisphosphatase II: glpX (CP966_23600).
  D-Fructose 6-phosphate <=> D-Fructose 1,6-bisphosphate. Diphosphate + D-Fructose 6-phosphate <=> Orthophosphate + D-Fructose 1,6-bisphosphate (R00764, EC 2.7.1.90). Catalysed by ATP-dependent phosphofructokinase / diphosphate-dependent phosphofructokinase: CP966_04430, CP966_09445, CP966_25180.
  NDP-2-amino-4-oxo-2,6-dideoxy-D-galactose <=> NDP-2-amino-2,6-dideoxy-D-galactose (R11433). Catalysed by NDP-hexose 4-ketoreductase: CP966_24040, CP966_29040.
  L-2-Aminoadipate <=> 2-Oxoadipate. L-2-Aminoadipate + 2-Oxoglutarate <=> 2-Oxoadipate + L-Glutamate (R01939, EC 2.6.1.39). Catalysed by 2-aminoadipate transaminase: CP966_20885.
  2-Oxoadipate <=> Glutaryl-CoA. 2-Oxoadipate + CoA + NAD+ <=> Glutaryl-CoA + CO2 + NADH + H+ (R01933, EC 1.2.1.-). Catalysed by dihydrolipoyl dehydrogenase: lpdA.
  Glutaryl-CoA <=> Crotonoyl-CoA. Glutaryl-CoA + Electron-transferring flavoprotein <=> Crotonoyl-CoA + Reduced electron-transferring flavoprotein + CO2 (R02488, EC 1.3.8.6). Catalysed by glutaryl-CoA dehydrogenase: CP966_07325.
  N6-(L-1,3-Dicarboxypropyl)-L-lysine <=> L-Lysine. N6-(L-1,3-Dicarboxypropyl)-L-lysine + NAD+ + H2O <=> L-Lysine + 2-Oxoglutarate + NADH + H+ (R00715, EC 1.5.1.7). Catalysed by saccharopine dehydrogenase (NAD+, L-lysine forming): CP966_30450.
  Deacetylcephalosporin C <=> Cephalosporin C. Cephalosporin C + H2O <=> Deacetylcephalosporin C + Acetate (R03062, EC 3.1.1.41). Catalysed by cephalosporin-C deacetylase: CP966_01870, CP966_27965.
  Methyl nogalonate <=> Auraviketone (R06676, EC 5.5.1.23). Catalysed by nogalonic acid methyl ester cyclase / aklanonic acid methyl ester cyclase: CP966_29100.
  Auraviketone <=> Auramycinone. Auraviketone + NADPH + H+ <=> Auramycinone + NADP+ (R06677, EC 1.1.1.362). Catalysed by nogalaviketone/aklaviketone reductase: CP966_29005.
  Nogalavinone <=> 1-OH-Nogalamycinone (R09330). Catalysed by C-1 hydroxylase: CP966_29130.
  Aklavinone <=> Aclacinomycin T. Aklavinone + dTDP-beta-L-rhodosamine <=> Aclacinomycin T + dTDP (R09331, EC 2.4.1.326). Catalysed by aklavinone 7-alpha-L-rhodosaminyltransferase: CP966_28995.
  Indole <=> L-Tryptophan. L-Serine + Indole <=> L-Tryptophan + H2O (R00674, EC 4.2.1.20). Catalysed by tryptophan synthase alpha chain: CP966_09020; tryptophan synthase beta chain: trpB.
  S-Adenosyl-L-methionine <=> S-Adenosylmethioninamine. S-Adenosyl-L-methionine + H+ <=> S-Adenosylmethioninamine + CO2 (R00178, EC 4.1.1.50). Catalysed by S-adenosylmethionine decarboxylase: CP966_12760.
  Urea <=> Urea-1-carboxylate. ATP + Urea + HCO3- <=> ADP + Orthophosphate + Urea-1-carboxylate (R00774, EC 6.3.4.6). Catalysed by urea/guanidine carboxylase: CP966_06585.
  Urea-1-carboxylate <=> CO2. Urea-1-carboxylate + H2O <=> 2 CO2 + 2 Ammonia (R00005, EC 3.5.1.54). Catalysed by allophanate hydrolase: atzF (CP966_06590).
  L-Arginine <=> L-Citrulline. L-Arginine + H2O <=> L-Citrulline + Ammonia (R00552, EC 3.5.3.6). Catalysed by arginine deiminase: CP966_27680.
  L-Arginine <=> Agmatine. L-Arginine <=> Agmatine + CO2 (R00566, EC 4.1.1.19). Catalysed by arginine decarboxylase: CP966_00780; arginine decarboxylase: CP966_34660.
  Propanoyl-CoA <=> (S)-Methylmalonyl-CoA. ATP + Propanoyl-CoA + HCO3- <=> ADP + Orthophosphate + (S)-Methylmalonyl-CoA (R01859, EC 6.4.1.3). Catalysed by acetyl-CoA/propionyl-CoA/long-chain acyl-CoA carboxylase, biotin carboxylase, biotin carboxyl carrier protein: CP966_22960; propionyl-CoA/long-chain acyl-CoA carboxylase carboxyl transferase subunit: CP966_22985; acyl-CoA carboxylase epsilon subunit: CP966_22980.
  Prephenate <=> 3-(4-Hydroxyphenyl)pyruvate. Prephenate + NAD+ <=> 3-(4-Hydroxyphenyl)pyruvate + CO2 + NADH + H+ (R01728, EC 1.3.1.12). Catalysed by prephenate dehydrogenase: CP966_07385, CP966_30930.
  Demethylphosphinothricin <=> N-Acetyldemethylphosphinothricin. Demethylphosphinothricin + Acetyl-CoA <=> N-Acetyldemethylphosphinothricin + CoA (R08871, EC 2.3.1.183). Catalysed by phosphinothricin acetyltransferase: CP966_15470.
  N-Acetylphosphinothricin <=> L-Phosphinothricin. Acetyl-CoA + L-Phosphinothricin <=> CoA + N-Acetylphosphinothricin (R08938, EC 2.3.1.183). Catalysed by phosphinothricin acetyltransferase: CP966_15470.
  Isocitrate <=> Oxalosuccinate. Isocitrate + NADP+ <=> Oxalosuccinate + NADPH + H+ (R01899, EC 1.1.1.42). Catalysed by isocitrate dehydrogenase: CP966_31600.
  Oxalosuccinate <=> 2-Oxoglutarate. Oxalosuccinate <=> 2-Oxoglutarate + CO2 (R00268, EC 1.1.1.42). Catalysed by isocitrate dehydrogenase: CP966_31600.
  (S)-Malate <=> Fumarate. (S)-Malate <=> Fumarate + H2O (R01082, EC 4.2.1.2). Catalysed by fumarate hydratase, class I: CP966_23585; fumarate hydratase, class II: CP966_23580.
  D-Glucose 1-phosphate <=> alpha-D-Glucose 6-phosphate (R00959, EC 5.4.2.2). Catalysed by phosphoglucomutase: CP966_33445.
  alpha-D-Glucose 6-phosphate <=> beta-D-Glucose 6-phosphate (R02739, EC 5.3.1.9). Catalysed by glucose-6-phosphate isomerase: CP966_08410, CP966_30510.
  beta-D-Glucose 6-phosphate <=> D-Glucono-1,5-lactone 6-phosphate. beta-D-Glucose 6-phosphate + NADP+ <=> D-Glucono-1,5-lactone 6-phosphate + NADPH + H+ (R02736, EC 1.1.1.363, 1.1.1.49). Catalysed by glucose-6-phosphate 1-dehydrogenase: CP966_08350, CP966_30520.
  D-Glucono-1,5-lactone 6-phosphate <=> 6-Phospho-D-gluconate. D-Glucono-1,5-lactone 6-phosphate + H2O <=> 6-Phospho-D-gluconate (R02035, EC 3.1.1.31). Catalysed by 6-phosphogluconolactonase: pgl (CP966_08360); 6-phosphogluconolactonase: CP966_32530.
  6-Phospho-D-gluconate <=> D-Ribulose 5-phosphate. 6-Phospho-D-gluconate + NADP+ <=> D-Ribulose 5-phosphate + CO2 + NADPH + H+ (R01528, EC 1.1.1.44). Catalysed by 6-phosphogluconate dehydrogenase: gndA (CP966_02100), gnd (CP966_18300), gnd (CP966_30505), gndA (CP966_31855).
  6-Phospho-D-gluconate <=> D-Ribulose 5-phosphate. 6-Phospho-D-gluconate + NAD+ <=> D-Ribulose 5-phosphate + CO2 + NADH + H+ (R10221, EC 1.1.1.343). Catalysed by 6-phosphogluconate dehydrogenase: gndA, gnd.
  beta-D-Glucose 6-phosphate <=> D-Glucono-1,5-lactone 6-phosphate. beta-D-Glucose 6-phosphate + NAD+ <=> D-Glucono-1,5-lactone 6-phosphate + NADH + H+ (R10907, EC 1.1.1.363). Catalysed by glucose-6-phosphate 1-dehydrogenase: CP966_08350, CP966_30520.
  alpha-D-Glucose 6-phosphate <=> beta-D-Fructose 6-phosphate (R02740, EC 5.3.1.9). Catalysed by glucose-6-phosphate isomerase: CP966_08410, CP966_30510.
  alpha-D-Glucose 6-phosphate <=> D-Fructose 6-phosphate (R13199, EC 5.3.1.9). Catalysed by glucose-6-phosphate isomerase: CP966_08410, CP966_30510.
  D-Glucose 1-phosphate <=> D-Glucose 6-phosphate (R08639, EC 5.4.2.2). Catalysed by phosphoglucomutase: CP966_33445.
  D-Glucose 6-phosphate <=> D-Glucose. ATP + D-Glucose <=> ADP + D-Glucose 6-phosphate (R00299, EC 2.7.1.2). Catalysed by glucokinase: CP966_03210, CP966_09480, CP966_16430, CP966_29445.
  D-Gluconic acid <=> 6-Phospho-D-gluconate. ATP + D-Gluconic acid <=> ADP + 6-Phospho-D-gluconate (R01737, EC 2.7.1.12). Catalysed by gluconokinase: CP966_06905.
  D-Glucose 6-phosphate <=> D-Fructose 6-phosphate (R00771, EC 5.3.1.9). Catalysed by glucose-6-phosphate isomerase: CP966_08410, CP966_30510.
  D-Glucose 6-phosphate <=> 1D-myo-Inositol 3-phosphate (R07324, EC 5.5.1.4). Catalysed by myo-inositol-1-phosphate synthase: CP966_18185, CP966_30180.
  1D-myo-Inositol 3-phosphate <=> myo-Inositol. 1D-myo-Inositol 3-phosphate + H2O <=> myo-Inositol + Orthophosphate (R01187, EC 3.1.3.25). Catalysed by myo-inositol-1(or 4)-monophosphatase: CP966_27425, CP966_29340.
  myo-Inositol <=> 2,4,6/3,5-Pentahydroxycyclohexanone. myo-Inositol + NAD+ <=> 2,4,6/3,5-Pentahydroxycyclohexanone + NADH + H+ (R01183, EC 1.1.1.18). Catalysed by myo-inositol 2-dehydrogenase / D-chiro-inositol 1-dehydrogenase: CP966_01270, CP966_29420, CP966_31425.
  Starch <=> D-Glucose 1-phosphate. Starch + Orthophosphate <=> Amylose + D-Glucose 1-phosphate (R02111, EC 2.4.1.1). Catalysed by glycogen phosphorylase: CP966_25280; 4-alpha-glucanotransferase: malQ (CP966_12460).
  Starch <=> Maltose + Dextrin. Starch <=> Dextrin + Maltose (R02112, EC 3.2.1.1). Catalysed by alpha-amylase: CP966_00090, CP966_10020; maltose alpha-D-glucosyltransferase / alpha-amylase: treS (CP966_25260), treS (CP966_34080).
  Maltodextrin <=> Maltose. Maltodextrin + H2O <=> Maltose (R11262, EC 3.2.1.1). Catalysed by alpha-amylase: CP966_00090, CP966_10020; maltose alpha-D-glucosyltransferase / alpha-amylase: treS.
  alpha,alpha-Trehalose <=> D-Glucose. alpha,alpha-Trehalose + Orthophosphate <=> D-Glucose + beta-D-Glucose 1-phosphate (R02727, EC 2.4.1.64). Catalysed by alpha,alpha-trehalose phosphorylase: CP966_33020.
  O-Succinyl-L-homoserine <=> Succinate + L-Cystathionine. O-Succinyl-L-homoserine + L-Cysteine <=> L-Cystathionine + Succinate (R03260, EC 2.5.1.48). Catalysed by cystathionine gamma-synthase: CP966_23125.
  Succinate <=> Succinyl-CoA. ATP + Succinate + CoA <=> ADP + Orthophosphate + Succinyl-CoA (R00405, EC 6.2.1.5). Catalysed by succinyl-CoA synthetase alpha subunit: sucD (CP966_22425), sucD (CP966_30245); succinyl-CoA synthetase beta subunit: CP966_22420, CP966_30240.
  Succinate <=> Fumarate. Quinone + Succinate <=> Hydroquinone + Fumarate (R02164, EC 1.3.5.1). Catalysed by succinate dehydrogenase flavoprotein subunit: CP966_02635, CP966_22650, CP966_23720, CP966_32035; succinate dehydrogenase iron-sulfur subunit: CP966_22645, CP966_23715, CP966_32040; succinate dehydrogenase cytochrome b subunit: sdhC (CP966_22660), CP966_32030; succinate dehydrogenase membrane anchor subunit: CP966_22655.
  L-Threonine <=> Glycine. L-Threonine <=> Glycine + Acetaldehyde (R00751, EC 4.1.2.48). Catalysed by threonine aldolase: CP966_03285.
  L-Threonine <=> 2-Oxobutanoate. L-Threonine <=> 2-Oxobutanoate + Ammonia (R00996, EC 4.3.1.19). Catalysed by threonine dehydratase: CP966_23145, CP966_33520.
  dTDP-3-amino-2,3,6-trideoxy-C-methyl-D-erythro-hexopyranos-4-ulose <=> dTDP-L-4-oxovancosamine (R06628, EC 5.1.3.-). Catalysed by 5-epimerase: CP966_29045.
  dTDP-3-amino-2,3,6-trideoxy-4-keto-D-glucose <=> dTDP-3-amino-4-oxo-2,3,6-trideoxy-L-allose (R11138). Catalysed by 5-epimerase: CP966_29045.
  Penicillin <=> 6-Aminopenicillanate. Penicillin + H2O <=> Carboxylate + 6-Aminopenicillanate (R02170, EC 3.5.1.11). Catalysed by penicillin G amidase: CP966_15370, CP966_17555.
  Penicillin <=> Penicilloic acid. Penicillin + H2O <=> Penicilloic acid (R06363, EC 3.5.2.6). Catalysed by beta-lactamase class A: bla (CP966_11550).
  Fe-coproporphyrin III <=> Coproporphyrin III. Fe-coproporphyrin III + 2 H+ <=> Coproporphyrin III + Fe2+ (R11329, EC 4.99.1.9). Catalysed by protoporphyrin/coproporphyrin ferrochelatase: CP966_27420.
  Aminofructose 6-phosphate <=> Iminoerythrose 4-phosphate. Aminofructose 6-phosphate + D-Ribose 5-phosphate <=> Iminoerythrose 4-phosphate + Sedoheptulose 7-phosphate (R06590, EC 2.2.1.1). Catalysed by transketolase: CP966_08340, CP966_29835, CP966_30530.
  Cadaverine <=> 5-Aminopentanal. Cadaverine + H2O + Oxygen <=> 5-Aminopentanal + Ammonia + Hydrogen peroxide (R06740, EC 1.4.3.21). Catalysed by primary-amine oxidase: CP966_28495.
  AMP <=> ADP. ATP + AMP <=> 2 ADP (R00127, EC 2.7.4.3). Catalysed by adenylate kinase: CP966_22000.
  IMP <=> 1-(5'-Phosphoribosyl)-5-formamido-4-imidazolecarboxamide. IMP + H2O <=> 1-(5'-Phosphoribosyl)-5-formamido-4-imidazolecarboxamide (R01127, EC 3.5.4.10). Catalysed by phosphoribosylaminoimidazolecarboxamide formyltransferase / IMP cyclohydrolase: purH (CP966_22450).
  IMP <=> Xanthosine 5'-phosphate. IMP + NAD+ + H2O <=> Xanthosine 5'-phosphate + NADH + H+ (R01130, EC 1.1.1.205). Catalysed by IMP dehydrogenase: guaB (CP966_22235), CP966_22240.
  Xanthosine 5'-phosphate <=> Xanthine. Xanthosine 5'-phosphate + Diphosphate <=> Xanthine + 5-Phospho-alpha-D-ribose 1-diphosphate (R02142, EC 2.4.2.8). Catalysed by hypoxanthine phosphoribosyltransferase: hpt (CP966_20445).
  Xanthosine 5'-phosphate <=> Xanthosine. Xanthosine 5'-phosphate + H2O <=> Xanthosine + Orthophosphate (R02719, EC 3.1.3.5). Catalysed by 5'-nucleotidase: CP966_16975; 5'-nucleotidase: CP966_13570.
  Xanthosine <=> Xanthine. Xanthosine + Orthophosphate <=> Xanthine + alpha-D-Ribose 1-phosphate (R02297, EC 2.4.2.1). Catalysed by purine-nucleoside phosphorylase: CP966_22940.
  Sulfate <=> Adenylyl sulfate. ATP + Sulfate <=> Diphosphate + Adenylyl sulfate (R00529, EC 2.7.7.4). Catalysed by sulfate adenylyltransferase subunit 1: CP966_28560; sulfate adenylyltransferase subunit 2: cysD (CP966_28565).
  L-Asparagine <=> L-Aspartate. ATP + L-Aspartate + L-Glutamine + H2O <=> AMP + Diphosphate + L-Asparagine + L-Glutamate (R00578, EC 6.3.5.4). Catalysed by asparagine synthase (glutamine-hydrolysing): CP966_27800.
  N-Acetylornithine <=> L-Ornithine. N-Acetylornithine + H2O <=> Acetate + L-Ornithine (R00669, EC 3.5.1.16). Catalysed by acetylornithine deacetylase: CP966_20985.
  Ethanol <=> Acetaldehyde. Ethanol + NADP+ <=> Acetaldehyde + NADPH + H+ (R00746, EC 1.1.1.2). Catalysed by alcohol dehydrogenase (NADP+): CP966_23060.
  Ethanol <=> Acetaldehyde. Ethanol + NAD+ <=> Acetaldehyde + NADH + H+ (R00754, EC 1.1.1.1). Catalysed by alcohol dehydrogenase: CP966_35065; S-(hydroxymethyl)glutathione dehydrogenase / alcohol dehydrogenase: CP966_07060, CP966_10375.
  5-Phosphoribosylamine <=> 5-Phospho-alpha-D-ribose 1-diphosphate. 5-Phosphoribosylamine + Diphosphate + L-Glutamate <=> L-Glutamine + 5-Phospho-alpha-D-ribose 1-diphosphate + H2O (R01072, EC 2.4.2.14). Catalysed by amidophosphoribosyltransferase: CP966_17410.
  L-Leucine <=> 4-Methyl-2-oxopentanoate. L-Leucine + 2-Oxoglutarate <=> 4-Methyl-2-oxopentanoate + L-Glutamate (R01090, EC 2.6.1.42). Catalysed by branched-chain amino acid aminotransferase: CP966_06105, CP966_25765.
  Butanoyl-CoA <=> Crotonoyl-CoA. Butanoyl-CoA + FAD <=> FADH2 + Crotonoyl-CoA (R01175, EC 1.3.8.1, 1.3.8.7). Catalysed by butyryl-CoA dehydrogenase: CP966_07040; acyl-CoA dehydrogenase: CP966_06975, CP966_27715.
  alpha-D-Glucose <=> beta-D-Glucose (R01602, EC 5.1.3.3). Catalysed by aldose 1-epimerase: CP966_10835, CP966_19580.
  beta-D-Glucose <=> beta-D-Glucose 6-phosphate. ATP + beta-D-Glucose <=> ADP + beta-D-Glucose 6-phosphate (R01600, EC 2.7.1.2). Catalysed by glucokinase: CP966_03210, CP966_09480, CP966_16430, CP966_29445.
  beta-D-Glucose <=> beta-D-Glucose 6-phosphate. Polyphosphate + beta-D-Glucose <=> Polyphosphate + beta-D-Glucose 6-phosphate (R02187, EC 2.7.1.63). Catalysed by polyphosphate glucokinase: CP966_23630.
  Apo-[acyl-carrier protein] <=> Acyl-carrier protein. CoA + Apo-[acyl-carrier protein] <=> Adenosine 3',5'-bisphosphate + Acyl-carrier protein (R01625, EC 2.7.8.7). Catalysed by holo-[acyl-carrier protein] synthase: CP966_22095.
  alpha-D-Glucose <=> alpha-D-Glucose 6-phosphate. ATP + alpha-D-Glucose <=> ADP + alpha-D-Glucose 6-phosphate (R01786, EC 2.7.1.2). Catalysed by glucokinase: CP966_03210, CP966_09480, CP966_16430, CP966_29445.
  (S)-3-Hydroxybutanoyl-CoA <=> Acetoacetyl-CoA. (S)-3-Hydroxybutanoyl-CoA + NAD+ <=> Acetoacetyl-CoA + NADH + H+ (R01975, EC 1.1.1.35). Catalysed by 3-hydroxyacyl-CoA dehydrogenase / enoyl-CoA hydratase / 3-hydroxybutyryl-CoA epimerase: CP966_30920.
  alpha-D-Glucose <=> alpha-D-Glucose 6-phosphate. Polyphosphate + alpha-D-Glucose <=> Polyphosphate + alpha-D-Glucose 6-phosphate (R02189, EC 2.7.1.63). Catalysed by polyphosphate glucokinase: CP966_23630.
  N-Acetylornithine <=> N-Acetyl-L-glutamate 5-semialdehyde. N-Acetylornithine + 2-Oxoglutarate <=> N-Acetyl-L-glutamate 5-semialdehyde + L-Glutamate (R02283, EC 2.6.1.11). Catalysed by acetylornithine/N-succinyldiaminopimelate aminotransferase: CP966_06285.
  Prunasin <=> Mandelonitrile. Prunasin + H2O <=> Mandelonitrile + D-Glucose (R02558, EC 3.2.1.21). Catalysed by beta-glucosidase: CP966_10840, CP966_26500; beta-glucosidase: CP966_11635, CP966_13380, CP966_30355.
  Long-chain alcohol <=> Wax ester. Long-chain acyl-CoA + Long-chain alcohol <=> CoA + Wax ester (R13459, EC 2.3.1.75). Catalysed by wax synthase / diacylglycerol O-acyltransferase: CP966_00560, CP966_31885.
  (R,R)-Butane-2,3-diol <=> (R)-Acetoin. (R,R)-Butane-2,3-diol + NAD+ <=> (R)-Acetoin + NADH + H+ (R02946, EC 1.1.1.4). Catalysed by (R,R)-butanediol dehydrogenase / meso-butanediol dehydrogenase / diacetyl reductase: CP966_34175.
  Prunasin <=> Amygdalin. Prunasin + D-Glucose <=> Amygdalin + H2O (R02985, EC 3.2.1.21). Catalysed by beta-glucosidase: CP966_10840, CP966_26500; beta-glucosidase: CP966_11635, CP966_13380, CP966_30355.
  (S)-3-Hydroxybutanoyl-CoA <=> Crotonoyl-CoA. (S)-3-Hydroxybutanoyl-CoA <=> Crotonoyl-CoA + H2O (R03026, EC 4.2.1.150, 4.2.1.17). Catalysed by enoyl-CoA hydratase: CP966_25400; short-chain-enoyl-CoA hydratase: CP966_01545; 3-hydroxyacyl-CoA dehydrogenase / enoyl-CoA hydratase / 3-hydroxybutyryl-CoA epimerase: CP966_30920.
  (S)-2-Methylbutanoyl-CoA <=> 2-Methylbut-2-enoyl-CoA. (S)-2-Methylbutanoyl-CoA + Acceptor <=> 2-Methylbut-2-enoyl-CoA + Reduced acceptor (R03172, EC 1.3.8.1, 1.3.8.5, 1.3.8.7). Catalysed by butyryl-CoA dehydrogenase: CP966_07040; acyl-CoA dehydrogenase: CP966_06975, CP966_27715; short-chain 2-methylacyl-CoA dehydrogenase: CP966_13260.
  Links (S)-2-Methylbutanoyl-CoA and CoA. (S)-2-Methylbutanoyl-CoA + Enzyme N6-(dihydrolipoyl)lysine <=> CoA + [Dihydrolipoyllysine-residue (2-methylpropanoyl)transferase] S-(2-methylbutanoyl)dihydrolipoyllysine (R03174, EC 2.3.1.168). Catalysed by 2-oxoisovalerate dehydrogenase E2 component (dihydrolipoyl transacylase): CP966_18550, CP966_18625.
  5-Phosphoribosylamine <=> 5'-Phosphoribosylglycinamide. ATP + 5-Phosphoribosylamine + Glycine <=> ADP + Orthophosphate + 5'-Phosphoribosylglycinamide (R04144, EC 6.3.4.13). Catalysed by phosphoribosylamine---glycine ligase: purD (CP966_17495).
  5'-Phosphoribosylglycinamide <=> 5'-Phosphoribosyl-N-formylglycinamide. 10-Formyltetrahydrofolate + 5'-Phosphoribosylglycinamide <=> Tetrahydrofolate + 5'-Phosphoribosyl-N-formylglycinamide (R04325, EC 2.1.2.2). Catalysed by phosphoribosylglycinamide formyltransferase 1: CP966_22445.
  5'-Phosphoribosyl-N-formylglycinamide <=> 2-(Formamido)-N1-(5'-phosphoribosyl)acetamidine. ATP + 5'-Phosphoribosyl-N-formylglycinamide + L-Glutamine + H2O <=> ADP + Orthophosphate + 2-(Formamido)-N1-(5'-phosphoribosyl)acetamidine + L-Glutamate (R04463, EC 6.3.5.3). Catalysed by phosphoribosylformylglycinamidine synthase subunit PurS: purS (CP966_17430); phosphoribosylformylglycinamidine synthase subunit PurQ / glutaminase: purQ; phosphoribosylformylglycinamidine synthase subunit PurL: purL (CP966_17420).
  2-(Formamido)-N1-(5'-phosphoribosyl)acetamidine <=> Aminoimidazole ribotide. ATP + 2-(Formamido)-N1-(5'-phosphoribosyl)acetamidine <=> ADP + Orthophosphate + Aminoimidazole ribotide (R04208, EC 6.3.3.1). Catalysed by phosphoribosylformylglycinamidine cyclo-ligase: CP966_17405.
  Aminoimidazole ribotide <=> 5-Carboxyamino-1-(5-phospho-D-ribosyl)imidazole. ATP + Aminoimidazole ribotide + HCO3- <=> ADP + Orthophosphate + 5-Carboxyamino-1-(5-phospho-D-ribosyl)imidazole (R07404, EC 6.3.4.18). Catalysed by 5-(carboxyamino)imidazole ribonucleotide synthase: CP966_14560.
  5-Carboxyamino-1-(5-phospho-D-ribosyl)imidazole <=> 1-(5-Phospho-D-ribosyl)-5-amino-4-imidazolecarboxylate (R07405, EC 5.4.99.18). Catalysed by 5-(carboxyamino)imidazole ribonucleotide mutase: purE (CP966_14555).
  1-(5-Phospho-D-ribosyl)-5-amino-4-imidazolecarboxylate <=> 1-(5'-Phosphoribosyl)-5-amino-4-(N-succinocarboxamide)-imidazole. ATP + 1-(5-Phospho-D-ribosyl)-5-amino-4-imidazolecarboxylate + L-Aspartate <=> ADP + Orthophosphate + 1-(5'-Phosphoribosyl)-5-amino-4-(N-succinocarboxamide)-imidazole (R04591, EC 6.3.2.6). Catalysed by phosphoribosylaminoimidazole-succinocarboxamide synthase: CP966_17475.
  1-(5'-Phosphoribosyl)-5-amino-4-(N-succinocarboxamide)-imidazole <=> 1-(5'-Phosphoribosyl)-5-amino-4-imidazolecarboxamide. 1-(5'-Phosphoribosyl)-5-amino-4-(N-succinocarboxamide)-imidazole <=> Fumarate + 1-(5'-Phosphoribosyl)-5-amino-4-imidazolecarboxamide (R04559, EC 4.3.2.2). Catalysed by adenylosuccinate lyase: CP966_04650.
  1-(5'-Phosphoribosyl)-5-amino-4-imidazolecarboxamide <=> 1-(5'-Phosphoribosyl)-5-formamido-4-imidazolecarboxamide. 10-Formyltetrahydrofolate + 1-(5'-Phosphoribosyl)-5-amino-4-imidazolecarboxamide <=> Tetrahydrofolate + 1-(5'-Phosphoribosyl)-5-formamido-4-imidazolecarboxamide (R04560, EC 2.1.2.3). Catalysed by phosphoribosylaminoimidazolecarboxamide formyltransferase / IMP cyclohydrolase: purH.
  (2S,3S)-3-Hydroxy-2-methylbutanoyl-CoA <=> 2-Methylacetoacetyl-CoA. (2S,3S)-3-Hydroxy-2-methylbutanoyl-CoA + NAD+ <=> 2-Methylacetoacetyl-CoA + NADH + H+ (R04203, EC 1.1.1.35). Catalysed by 3-hydroxyacyl-CoA dehydrogenase / enoyl-CoA hydratase / 3-hydroxybutyryl-CoA epimerase: CP966_30920.
  (2S,3S)-3-Hydroxy-2-methylbutanoyl-CoA <=> 2-Methylbut-2-enoyl-CoA. (2S,3S)-3-Hydroxy-2-methylbutanoyl-CoA <=> 2-Methylbut-2-enoyl-CoA + H2O (R04204, EC 4.2.1.17). Catalysed by enoyl-CoA hydratase: CP966_25400; 3-hydroxyacyl-CoA dehydrogenase / enoyl-CoA hydratase / 3-hydroxybutyryl-CoA epimerase: CP966_30920.
  2-Octaprenyl-6-methoxy-1,4-benzoquinone <=> 2-Octaprenyl-3-methyl-6-methoxy-1,4-benzoquinone. 2-Octaprenyl-6-methoxy-1,4-benzoquinone + S-Adenosyl-L-methionine <=> 2-Octaprenyl-3-methyl-6-methoxy-1,4-benzoquinone + S-Adenosyl-L-homocysteine (R04990). Catalysed by demethylmenaquinone methyltransferase / 2-methoxy-6-polyprenyl-1,4-benzoquinol methylase: CP966_21295.
  3,5-Dihydroxy-phenylglycine <=> 3,5-Dihydroxyphenylglyoxylate. 3,5-Dihydroxy-phenylglycine + 2-Oxoglutarate <=> 3,5-Dihydroxyphenylglyoxylate + L-Glutamate (R06634, EC 2.6.1.103). Catalysed by (S)-3,5-dihydroxyphenylglycine transaminase: CP966_31745.
  Diplopterol <=> Squalene. Squalene + H2O <=> Diplopterol (R07323, EC 4.2.1.129). Catalysed by squalene-hopene/tetraprenyl-beta-curcumene cyclase: CP966_00565, shc (CP966_31125).
  Butanoyl-CoA <=> Crotonoyl-CoA. Butanoyl-CoA + NADP+ <=> Crotonoyl-CoA + NADPH + H+ (R09738, EC 1.3.1.86). Catalysed by crotonyl-CoA reductase: ccrA (CP966_29715).
  dTDP-6-deoxy-beta-L-talose <=> dTDP-L-rhamnose (R10279, EC 5.1.3.25). Catalysed by dTDP-L-rhamnose 4-epimerase: CP966_34730.
  meso-2,3-Butanediol <=> (S)-Acetoin. meso-2,3-Butanediol + NAD+ <=> (S)-Acetoin + NADH + H+ (R10504, EC 1.1.1.-). Catalysed by (R,R)-butanediol dehydrogenase / meso-butanediol dehydrogenase / diacetyl reductase: CP966_34175.
  Very-long-chain acyl-CoA <=> Very-long-chain alpha-carboxyacyl-CoA. ATP + Very-long-chain acyl-CoA + HCO3- <=> ADP + Orthophosphate + Very-long-chain alpha-carboxyacyl-CoA (R13256, EC 6.4.1.-). Catalysed by acetyl-CoA/propionyl-CoA/long-chain acyl-CoA carboxylase, biotin carboxylase, biotin carboxyl carrier protein: CP966_22960; propionyl-CoA/long-chain acyl-CoA carboxylase carboxyl transferase subunit: CP966_22985; acyl-CoA carboxylase epsilon subunit: CP966_22980.
  Bilirubin <=> Biliverdin. Bilirubin + Oxidised coenzyme F420-(gamma-Glu)n <=> Biliverdin + Reduced coenzyme F420-(gamma-Glu)n (R12481, EC 1.3.98.-). Catalysed by F420H(2)-dependent biliverdin reductase: CP966_19525.
  Links Very-long-chain acyl-[acyl-carrier protein] and Very-long-chain trans-2-enoyl-[acyl-carrier protein]. Very-long-chain acyl-[acyl-carrier protein] + NAD+ <=> Very-long-chain trans-2-enoyl-[acyl-carrier protein] + NADH + H+ (R13265, EC 1.3.1.118). Catalysed by meromycolic acid enoyl-[acyl-carrier protein] reductase: fabI.
  UDP-glucose <=> D-Glucose 1-phosphate. UTP + D-Glucose 1-phosphate <=> Diphosphate + UDP-glucose (R00289, EC 2.7.7.9). Catalysed by UTP--glucose-1-phosphate uridylyltransferase: galU (CP966_15360).
  UDP-glucose <=> Amylose. UDP-glucose + Amylose <=> UDP + Amylose (R00292, EC 2.4.1.11). Catalysed by glycogen synthase: CP966_12035.
  D-Fructose <=> D-Fructose 6-phosphate. ATP + D-Fructose <=> ADP + D-Fructose 6-phosphate (R00760, EC 2.7.1.4). Catalysed by fructokinase: CP966_08475, CP966_32295.
  Sucrose <=> D-Fructose. Sucrose + H2O <=> D-Fructose + D-Glucose (R00801, EC 3.2.1.20, 3.2.1.26). Catalysed by alpha-glucosidase: CP966_05285, CP966_08380, CP966_10030, CP966_18900, CP966_34780; beta-fructofuranosidase: CP966_32300.
  UDP-glucose <=> alpha,alpha'-Trehalose 6-phosphate. UDP-glucose + alpha-D-Glucose 6-phosphate <=> UDP + alpha,alpha'-Trehalose 6-phosphate (R02737, EC 2.4.1.15). Catalysed by trehalose 6-phosphate synthase: CP966_16410.
  alpha,alpha'-Trehalose 6-phosphate <=> alpha,alpha-Trehalose. alpha,alpha'-Trehalose 6-phosphate + H2O <=> alpha,alpha-Trehalose + Orthophosphate (R02778, EC 3.1.3.12). Catalysed by trehalose 6-phosphate phosphatase: otsB (CP966_16415).
  (S)-3-Methyl-2-oxopentanoic acid + Enzyme N6-(lipoyl)lysine <=> [Dihydrolipoyllysine-residue (2-methylpropanoyl)transferase] S-(2-methylbutanoyl)dihydrolipoyllysine + CO2 (R04225, EC 1.2.4.4). Catalysed by 2-oxoisovalerate dehydrogenase E1 component subunit alpha: pdhA (CP966_18540), pdhA (CP966_18615); 2-oxoisovalerate dehydrogenase E1 component subunit beta: CP966_18545, CP966_18620.
  Prephytoene diphosphate <=> all-trans-Phytoene + Diphosphate (R07270, EC 2.5.1.32). Catalysed by 15-cis-phytoene synthase: hpnD.
  Enzyme N6-(dihydrolipoyl)lysine + NAD+ <=> Enzyme N6-(lipoyl)lysine + NADH + H+ (R07618, EC 1.8.1.4). Catalysed by dihydrolipoyl dehydrogenase: lpdA.
  Long-chain acyl-[acyl-carrier protein] + NAD+ <=> Long-chain trans-2-enoyl-[acyl-carrier protein] + NADH + H+ (R13261, EC 1.3.1.118). Catalysed by meromycolic acid enoyl-[acyl-carrier protein] reductase: fabI.

[Other genes on the map]
  CP966_11440: pyruvate, phosphate dikinase [K01006; EC 2.7.9.1]
  CP966_00715: L-lysine 6-monooxygenase [K10531; EC 1.14.13.195, 1.14.13.196]

The pathway described above: Biosynthesis of secondary metabolites - Streptomyces galilaeus
KEGG pathway sgal01110

[Modules complete in this genome]
  Valine/isoleucine biosynthesis, pyruvate => valine / 2-oxobutanoate => isoleucine (M00019)
  C10-C20 isoprenoid biosynthesis, bacteria (M00364)
  C10-C20 isoprenoid biosynthesis, archaea (M00365)
  Histidine biosynthesis, PRPP => histidine (M00026)
  Pantothenate biosynthesis, valine/L-aspartate => pantothenate (M00119)
  Threonine biosynthesis, aspartate => homoserine => threonine (M00018)
  C5 isoprenoid biosynthesis, non-mevalonate pathway (M00096)
  Type II polyketide backbone biosynthesis, acyl-CoA + malonyl-CoA => polyketide (M00778)
  Nogalavinone/aklavinone biosynthesis, deoxynogalonate/deoxyaklanonate => nogalavinone/aklavinone (M00781)
  Leucine biosynthesis, 2-oxoisovalerate => 2-oxoisocaproate (M00432)
  Siroheme biosynthesis, glutamyl-tRNA => siroheme (M00846)
  Ornithine-ammonia cycle (M00978)

[Related pathways]
  Glycolysis / Gluconeogenesis; Citrate cycle (TCA cycle); Pentose phosphate pathway; Ascorbate and aldarate metabolism; Ubiquinone and other terpenoid-quinone biosynthesis; Arginine biosynthesis; Purine metabolism; Alanine, aspartate and glutamate metabolism; Tetracycline biosynthesis; Glycine, serine and threonine metabolism; Monobactam biosynthesis; Cysteine and methionine metabolism; Valine, leucine and isoleucine degradation; Valine, leucine and isoleucine biosynthesis; Lysine biosynthesis; Penicillin and cephalosporin biosynthesis; Carbapenem biosynthesis; Histidine metabolism; Tryptophan metabolism; Phenylalanine, tyrosine and tryptophan biosynthesis; Novobiocin biosynthesis; Phenazine biosynthesis; Phosphonate and phosphinate metabolism; Cyanoamino acid metabolism; Starch and sucrose metabolism; Streptomycin biosynthesis; Polyketide sugar unit biosynthesis; Acarbose and validamycin biosynthesis; Glycerophospholipid metabolism; alpha-Linolenic acid metabolism; Glyoxylate and dicarboxylate metabolism; Butanoate metabolism; Riboflavin metabolism; Pantothenate and CoA biosynthesis; Porphyrin metabolism; Terpenoid backbone biosynthesis; Carotenoid biosynthesis; Sesquiterpenoid and triterpenoid biosynthesis; Biosynthesis of various other secondary metabolites; Biosynthesis of various antibiotics; Biosynthesis of various plant secondary metabolites; Biosynthesis of vancomycin group antibiotics; Biosynthesis of type II polyketide backbone; Biosynthesis of type II polyketide products; Biosynthesis of enediyne antibiotics
